A KEGG organism pathway
Organism: Methanospirillum hungatei (Prokaryotes > Archaea > Methanobacteriota > Methanospirillum)
The steps and any description are KEGG's general ones. This genome's genes are matched to them by orthology.

## Reaction sequence 1
1. 2-Oxoglutarate + Acetyl-CoA => (R)-2-Hydroxybutane-1,2,4-tricarboxylate. Acetyl-CoA + H2O + 2-Oxoglutarate <=> (R)-2-Hydroxybutane-1,2,4-tricarboxylate + CoA (R00271, EC 2.3.3.14). Catalysed by methanogen homocitrate synthase: Mhun_1801.
2. (R)-2-Hydroxybutane-1,2,4-tricarboxylate => (Z)-But-1-ene-1,2,4-tricarboxylate. (R)-2-Hydroxybutane-1,2,4-tricarboxylate <=> (Z)-But-1-ene-1,2,4-tricarboxylate + H2O (R03444, EC 4.2.1.114). Catalysed by methanogen homoaconitase large subunit: Mhun_1800; methanogen homoaconitase small subunit: Mhun_1799.
3. (Z)-But-1-ene-1,2,4-tricarboxylate => Homoisocitrate. Homoisocitrate <=> (Z)-But-1-ene-1,2,4-tricarboxylate + H2O (R04371, EC 4.2.1.114). Catalysed by methanogen homoaconitase large subunit: Mhun_1800; methanogen homoaconitase small subunit: Mhun_1799.
Alternative to steps 2-3: (R)-2-Hydroxybutane-1,2,4-tricarboxylate <=> Homoisocitrate (R09720, EC 4.2.1.114). Catalysed by methanogen homoaconitase large subunit: Mhun_1800; methanogen homoaconitase small subunit: Mhun_1799.
4. Homoisocitrate => 2-Oxoadipate. Homoisocitrate + NAD+ <=> 2-Oxoadipate + CO2 + NADH + H+ (R01934, EC 1.1.1.87). Catalysed by methanogen homoisocitrate dehydrogenase: Mhun_1797.
5. 2-Oxoadipate + Acetyl-CoA => (R)-(Homo)2-citrate. 2-Oxoadipate + Acetyl-CoA + H2O <=> (R)-(Homo)2-citrate + CoA (R08331, EC 2.3.3.-). Catalysed by methanogen homocitrate synthase: Mhun_1801.
6. (R)-(Homo)2-citrate => cis-(Homo)2-aconitate. (R)-(Homo)2-citrate <=> cis-(Homo)2-aconitate + H2O (R10392, EC 4.2.1.114). Catalysed by methanogen homoaconitase large subunit: Mhun_1800; methanogen homoaconitase small subunit: Mhun_1799.
7. cis-(Homo)2-aconitate => (-)-threo-Iso(homo)2-citrate. cis-(Homo)2-aconitate + H2O <=> (-)-threo-Iso(homo)2-citrate (R10393, EC 4.2.1.114). Catalysed by methanogen homoaconitase large subunit: Mhun_1800; methanogen homoaconitase small subunit: Mhun_1799.
Alternative to steps 6-7: (R)-(Homo)2-citrate <=> (-)-threo-Iso(homo)2-citrate (R10391, EC 4.2.1.114). Catalysed by methanogen homoaconitase large subunit: Mhun_1800; methanogen homoaconitase small subunit: Mhun_1799.
8. (-)-threo-Iso(homo)2-citrate => 2-Oxopimelate. (-)-threo-Iso(homo)2-citrate + NAD+ <=> 2-Oxopimelate + CO2 + NADH + H+ (R08214, EC 1.1.1.-). Catalysed by methanogen homoisocitrate dehydrogenase: Mhun_1797.
9. 2-Oxopimelate + Acetyl-CoA => (R)-(Homo)3-citrate. 2-Oxopimelate + Acetyl-CoA + H2O <=> (R)-(Homo)3-citrate + CoA (R08332, EC 2.3.3.-). Catalysed by methanogen homocitrate synthase: Mhun_1801.
10. (R)-(Homo)3-citrate => cis-(Homo)3-aconitate. (R)-(Homo)3-citrate <=> cis-(Homo)3-aconitate + H2O (R10395, EC 4.2.1.114). Catalysed by methanogen homoaconitase large subunit: Mhun_1800; methanogen homoaconitase small subunit: Mhun_1799.
11. cis-(Homo)3-aconitate => (-)-threo-Iso(homo)3-citrate. cis-(Homo)3-aconitate + H2O <=> (-)-threo-Iso(homo)3-citrate (R10396, EC 4.2.1.114). Catalysed by methanogen homoaconitase large subunit: Mhun_1800; methanogen homoaconitase small subunit: Mhun_1799.
Alternative to steps 10-11: (R)-(Homo)3-citrate <=> (-)-threo-Iso(homo)3-citrate (R10394, EC 4.2.1.114). Catalysed by methanogen homoaconitase large subunit: Mhun_1800; methanogen homoaconitase small subunit: Mhun_1799.
12. (-)-threo-Iso(homo)3-citrate => 2-Oxosuberate. (-)-threo-Iso(homo)3-citrate + NAD+ <=> 2-Oxosuberate + CO2 + NADH + H+ (R08215, EC 1.1.1.-). Catalysed by methanogen homoisocitrate dehydrogenase: Mhun_1797.

## Reaction sequence 2
1. L-Glutamine => Carbamoyl phosphate. 2 ATP + L-Glutamine + HCO3- + H2O <=> 2 ADP + Orthophosphate + L-Glutamate + Carbamoyl phosphate (R00575, EC 6.3.5.5). Catalysed by carbamoyl-phosphate synthase large subunit: Mhun_0115; carbamoyl-phosphate synthase small subunit: Mhun_0114.
2. Carbamoyl phosphate => N-Carbamoyl-L-aspartate. Carbamoyl phosphate + L-Aspartate <=> Orthophosphate + N-Carbamoyl-L-aspartate (R01397, EC 2.1.3.2). Catalysed by aspartate carbamoyltransferase catalytic subunit: Mhun_0618; aspartate carbamoyltransferase regulatory subunit: Mhun_0619.
3. N-Carbamoyl-L-aspartate => (S)-Dihydroorotate. (S)-Dihydroorotate + H2O <=> N-Carbamoyl-L-aspartate (R01993, EC 3.5.2.3). Catalysed by dihydroorotase: Mhun_0540.
4. (S)-Dihydroorotate => Orotate. (S)-Dihydroorotate + NAD+ <=> Orotate + H+ + NADH (R01869, EC 1.3.1.14). Catalysed by dihydroorotate dehydrogenase electron transfer subunit: Mhun_1153; dihydroorotate dehydrogenase (NAD+) catalytic subunit: Mhun_1154.
5. Orotate + 5-Phospho-alpha-D-ribose 1-diphosphate => Orotidine 5'-phosphate. Orotidine 5'-phosphate + Diphosphate <=> Orotate + 5-Phospho-alpha-D-ribose 1-diphosphate (R01870, EC 2.4.2.10). Catalysed by orotate phosphoribosyltransferase: Mhun_1108.
6. Orotidine 5'-phosphate => UMP. Orotidine 5'-phosphate <=> UMP + CO2 (R00965, EC 4.1.1.23). Catalysed by orotidine-5'-phosphate decarboxylase: Mhun_2545.

## Reaction sequence 3
1. 5-Amino-6-(1-D-ribitylamino)uracil => 5-Amino-5-(4-hydroxybenzyl)-6-(D-ribitylimino)-5,6-dihydrouracil. 5-Amino-6-(1-D-ribitylamino)uracil + L-Tyrosine + S-Adenosyl-L-methionine <=> 5-Amino-5-(4-hydroxybenzyl)-6-(D-ribitylimino)-5,6-dihydrouracil + Iminoglycine + L-Methionine + 5'-Deoxyadenosine (R12161, EC 2.5.1.147). Catalysed by 5-amino-6-(D-ribitylamino)uracil---L-tyrosine 4-hydroxyphenyl transferase: Mhun_2410, Mhun_2970.
2. 5-Amino-5-(4-hydroxybenzyl)-6-(D-ribitylimino)-5,6-dihydrouracil => 7,8-Didemethyl-8-hydroxy-5-deazariboflavin. 5-Amino-5-(4-hydroxybenzyl)-6-(D-ribitylimino)-5,6-dihydrouracil + S-Adenosyl-L-methionine <=> 7,8-Didemethyl-8-hydroxy-5-deazariboflavin + Ammonia + L-Methionine + 5'-Deoxyadenosine (R12162, EC 4.3.1.32). Catalysed by 7,8-didemethyl-8-hydroxy-5-deazariboflavin synthase: Mhun_1253.
3. New starting compound: (2S)-2-Phospholactate => (2S)-Lactyl-2-diphospho-5'-guanosine. (2S)-2-Phospholactate + GTP <=> (2S)-Lactyl-2-diphospho-5'-guanosine + Diphosphate (R09397, EC 2.7.7.68). Catalysed by 2-phospho-L-lactate/phosphoenolpyruvate guanylyltransferase: Mhun_1254.
4. (2S)-Lactyl-2-diphospho-5'-guanosine + 7,8-Didemethyl-8-hydroxy-5-deazariboflavin => Coenzyme F420-0. 7,8-Didemethyl-8-hydroxy-5-deazariboflavin + (2S)-Lactyl-2-diphospho-5'-guanosine <=> Coenzyme F420-0 + GMP (R09398, EC 2.7.8.28). Catalysed by LPPG:FO 2-phospho-L-lactate transferase: Mhun_2444.
5. Coenzyme F420-0 => Coenzyme F420-1. Coenzyme F420-0 + GTP + L-Glutamate <=> Coenzyme F420-1 + GDP + Orthophosphate (R09399, EC 6.3.2.31). Catalysed by coenzyme F420-0:L-glutamate ligase / coenzyme F420-1:gamma-L-glutamate ligase: Mhun_0850.
6. Coenzyme F420-1 => Coenzyme F420. Coenzyme F420-1 + GTP + L-Glutamate <=> Coenzyme F420 + GDP + Orthophosphate (R09400, EC 6.3.2.34). Catalysed by coenzyme F420-0:L-glutamate ligase / coenzyme F420-1:gamma-L-glutamate ligase: Mhun_0850.

## Reaction sequence 4
1. UMP <=> UDP. ATP + UMP <=> ADP + UDP (R00158, EC 2.7.4.22). Catalysed by uridylate kinase: Mhun_1051.
2. UDP <=> UTP. ATP + UDP <=> ADP + UTP (R00156, EC 2.7.4.6). Catalysed by nucleoside-diphosphate kinase: Mhun_1604.
3. UTP => CTP. ATP + UTP + Ammonia <=> ADP + Orthophosphate + CTP (R00571, EC 6.3.4.2). Catalysed by CTP synthase: Mhun_2528. Alternatively: ATP + UTP + L-Glutamine + H2O <=> ADP + Orthophosphate + CTP + L-Glutamate (R00573, EC 6.3.4.2). Catalysed by CTP synthase: Mhun_2528.
4. CTP <=> CDP. ATP + CDP <=> ADP + CTP (R00570, EC 2.7.4.6). Catalysed by nucleoside-diphosphate kinase: Mhun_1604.

## Reaction sequence 5
1. GTP => (8S)-3',8-Cyclo-7,8-dihydroguanosine 5'-triphosphate. GTP + S-Adenosyl-L-methionine + Reduced acceptor <=> (8S)-3',8-Cyclo-7,8-dihydroguanosine 5'-triphosphate + 5'-Deoxyadenosine + L-Methionine + Acceptor (R09394, EC 4.1.99.22). Catalysed by GTP 3',8-cyclase: Mhun_1486.
2. (8S)-3',8-Cyclo-7,8-dihydroguanosine 5'-triphosphate => Precursor Z. (8S)-3',8-Cyclo-7,8-dihydroguanosine 5'-triphosphate + H2O <=> Precursor Z + Diphosphate (R11372, EC 4.6.1.17). Catalysed by cyclic pyranopterin monophosphate synthase: Mhun_2278.
3. Precursor Z => Molybdopterin. Precursor Z + 2 Thiocarboxy-[sulfur-carrier protein] <=> Molybdopterin + 2 Sulfur-carrier protein (R09395, EC 2.8.1.12). Catalysed by molybdopterin synthase catalytic subunit: Mhun_0523, Mhun_2208.
4. Molybdopterin => Adenylated molybdopterin. ATP + Molybdopterin <=> Diphosphate + Adenylated molybdopterin (R09726, EC 2.7.7.75). Catalysed by molybdopterin adenylyltransferase: Mhun_2470.
5. Adenylated molybdopterin => Molybdoenzyme molybdenum cofactor. Adenylated molybdopterin + Molybdate <=> Molybdoenzyme molybdenum cofactor + AMP + H2O (R09735, EC 2.10.1.1). Catalysed by molybdopterin molybdotransferase: Mhun_0663, Mhun_0664, Mhun_1975, Mhun_1976, Mhun_1977, Mhun_2042.

## Reaction sequence 6 (genes listed for only part of it)
1. Glycine + NAD+ => ADP-5-ethyl-4-methylthiazole-2-carboxylate. NAD+ + Glycine + Hydrogen sulfide <=> Nicotinamide + ADP-5-ethyl-4-methylthiazole-2-carboxylate + 3 H2O (R12026, EC 2.4.2.59). Catalysed by sulfide-dependent adenosine diphosphate thiazole synthase: Mhun_1935.
2. ADP-5-ethyl-4-methylthiazole-2-carboxylate => 2-(2-Carboxy-4-methylthiazol-5-yl)ethyl phosphate. Reaction R10711. No gene is listed for this step.
3. New starting compound: Aminoimidazole ribotide => 4-Amino-2-methyl-5-(phosphooxymethyl)pyrimidine. Aminoimidazole ribotide + S-Adenosyl-L-methionine <=> 4-Amino-2-methyl-5-(phosphooxymethyl)pyrimidine + 5'-Deoxyadenosine + L-Methionine + Formate + CO (R03472, EC 4.1.99.17). Catalysed by phosphomethylpyrimidine synthase: Mhun_1149, Mhun_1712, Mhun_2459.
4. 4-Amino-2-methyl-5-(phosphooxymethyl)pyrimidine => 4-Amino-5-hydroxymethyl-2-methylpyrimidine diphosphate. ATP + 4-Amino-2-methyl-5-(phosphooxymethyl)pyrimidine <=> ADP + 4-Amino-5-hydroxymethyl-2-methylpyrimidine diphosphate (R04509, EC 2.7.4.7). Catalysed by hydroxymethylpyrimidine/phosphomethylpyrimidine kinase: Mhun_1140.
5. 4-Amino-5-hydroxymethyl-2-methylpyrimidine diphosphate + 2-(2-Carboxy-4-methylthiazol-5-yl)ethyl phosphate => Thiamin monophosphate. 4-Amino-5-hydroxymethyl-2-methylpyrimidine diphosphate + 2-(2-Carboxy-4-methylthiazol-5-yl)ethyl phosphate <=> Thiamin monophosphate + Diphosphate + CO2 (R10712, EC 2.5.1.3). Catalysed by thiamine-phosphate pyrophosphorylase: Mhun_1934; thiamine-phosphate diphosphorylase: Mhun_1490.
6. Thiamin monophosphate => Thiamin diphosphate. ATP + Thiamin monophosphate <=> ADP + Thiamin diphosphate (R00617, EC 2.7.4.16). Catalysed by thiamine-monophosphate kinase: Mhun_2605.

## Reaction sequence 7
1. IMP => N6-(1,2-Dicarboxyethyl)-AMP. GTP + IMP + L-Aspartate <=> GDP + Orthophosphate + N6-(1,2-Dicarboxyethyl)-AMP (R01135, EC 6.3.4.4). Catalysed by adenylosuccinate synthase: Mhun_2319.
2. N6-(1,2-Dicarboxyethyl)-AMP => AMP. N6-(1,2-Dicarboxyethyl)-AMP <=> Fumarate + AMP (R01083, EC 4.3.2.2). Catalysed by adenylosuccinate lyase: Mhun_0824.
3. AMP => ADP. ATP + AMP <=> 2 ADP (R00127, EC 2.7.4.3). Catalysed by adenylate kinase: Mhun_2229; adenylate kinase: Mhun_2524.
4. ADP => ATP. ATP + NDP <=> ADP + Nucleoside triphosphate (R00331, EC 2.7.4.6). Catalysed by nucleoside-diphosphate kinase: Mhun_1604.

## Reaction sequence 8 (genes listed for only part of it)
1. Uroporphyrinogen III => Precorrin 2. 2 S-Adenosyl-L-methionine + Uroporphyrinogen III <=> 2 S-Adenosyl-L-homocysteine + Precorrin 2 (R03194, EC 2.1.1.107). Catalysed by uroporphyrin-III C-methyltransferase: Mhun_2558.
2. Precorrin 2 => Sirohydrochlorin. Precorrin 2 + NAD+ <=> Sirohydrochlorin + NADH + H+ (R03947, EC 1.3.1.76). Catalysed by precorrin-2 dehydrogenase: Mhun_2563.
3. Sirohydrochlorin => Cobalt-sirohydrochlorin. Sirohydrochlorin + Cobalt ion <=> Cobalt-sirohydrochlorin + 2 H+ (R05807, EC 4.99.1.3). Catalysed by sirohydrochlorin cobaltochelatase: Mhun_0266; sirohydrochlorin cobalto/nickelchelatase: Mhun_0668.
4. Cobalt-sirohydrochlorin => Cobalt-factor III. Cobalt-sirohydrochlorin + S-Adenosyl-L-methionine <=> Cobalt-factor III + S-Adenosyl-L-homocysteine (R05808, EC 2.1.1.151). Catalysed by precorrin-2/cobalt-factor-2 C20-methyltransferase: Mhun_3210.
5. Cobalt-factor III => Cobalt-precorrin 4. S-Adenosyl-L-methionine + Cobalt-factor III + Reduced acceptor <=> S-Adenosyl-L-homocysteine + Cobalt-precorrin 4 + Acceptor (R11580, EC 2.1.1.272). Catalysed by precorrin-3B C17-methyltransferase / cobalt-factor III methyltransferase: Mhun_3213.
6. Cobalt-precorrin 4 => Cobalt-precorrin 5A. Cobalt-precorrin 4 + S-Adenosyl-L-methionine <=> Cobalt-precorrin 5A + S-Adenosyl-L-homocysteine (R05810, EC 2.1.1.271). Catalysed by precorrin-4/cobalt-precorrin-4 C11-methyltransferase: Mhun_3211.
7. Cobalt-precorrin 5A => Cobalt-precorrin 5B. Cobalt-precorrin 5A + H2O <=> Cobalt-precorrin 5B + Acetaldehyde (R07772, EC 3.7.1.12). Catalysed by cobalt-precorrin 5A hydrolase: Mhun_3212.
8. Cobalt-precorrin 5B => Cobalt-precorrin 6. Cobalt-precorrin 5B + S-Adenosyl-L-methionine <=> Cobalt-precorrin 6 + S-Adenosyl-L-homocysteine (R07773, EC 2.1.1.195). Catalysed by cobalt-precorrin-5B (C1)-methyltransferase: Mhun_3215.
9. Cobalt-precorrin 6 => Cobalt-dihydro-precorrin 6. Reaction R05812. No gene is listed for this step.
10. Cobalt-dihydro-precorrin 6 => Cobalt-precorrin 7. Cobalt-dihydro-precorrin 6 + S-Adenosyl-L-methionine <=> Cobalt-precorrin 7 + S-Adenosyl-L-homocysteine + CO2 (R07774, EC 2.1.1.196). Catalysed by cobalt-precorrin-6B (C15)-methyltransferase: Mhun_3209.
11. Cobalt-precorrin 7 => Cobalt-precorrin 8. Cobalt-precorrin 7 + S-Adenosyl-L-methionine <=> Cobalt-precorrin 8 + S-Adenosyl-L-homocysteine (R07775, EC 2.1.1.289). Catalysed by cobalt-precorrin-7 (C5)-methyltransferase: Mhun_3216.
12. Cobalt-precorrin 8 <=> Cobyrinate (R05814, EC 5.4.99.60). Catalysed by precorrin-8X/cobalt-precorrin-8 methylmutase: Mhun_3214.
13. Cobyrinate => Cob(II)yrinate a,c diamide. Cobyrinate + 2 L-Glutamine + 2 ATP + 2 H2O <=> Cob(II)yrinate a,c diamide + 2 L-Glutamate + 2 ADP + 2 Orthophosphate (R05815, EC 6.3.5.11). Catalysed by cobyrinic acid a,c-diamide synthase: Mhun_1157.

## Reaction sequence 9 (genes listed for only part of it)
1. L-Glutamyl-tRNA(Glu) => (S)-4-Amino-5-oxopentanoate. L-Glutamyl-tRNA(Glu) + NADPH + H+ <=> (S)-4-Amino-5-oxopentanoate + tRNA(Glu) + NADP+ (R04109, EC 1.2.1.70). Catalysed by glutamyl-tRNA reductase: Mhun_2562.
2. (S)-4-Amino-5-oxopentanoate => 5-Aminolevulinate. 5-Aminolevulinate <=> (S)-4-Amino-5-oxopentanoate (R02272, EC 5.4.3.8). Catalysed by glutamate-1-semialdehyde 2,1-aminomutase: Mhun_2560.
3. 5-Aminolevulinate => Porphobilinogen. 2 5-Aminolevulinate <=> Porphobilinogen + 2 H2O (R00036, EC 4.2.1.24). Catalysed by porphobilinogen synthase: Mhun_2561.
4. Porphobilinogen => Hydroxymethylbilane. 4 Porphobilinogen + H2O <=> Hydroxymethylbilane + 4 Ammonia (R00084, EC 2.5.1.61). Catalysed by hydroxymethylbilane synthase: Mhun_2559.
5. Hydroxymethylbilane => Uroporphyrinogen III. Hydroxymethylbilane <=> Uroporphyrinogen III + H2O (R03165, EC 4.2.1.75). Catalysed by uroporphyrinogen-III synthase: Mhun_2267.
6. Uroporphyrinogen III => Precorrin 2. Reaction R03194 (Mhun_2558), as in step 1 of reaction sequence 8.
7. Precorrin 2 => Sirohydrochlorin. Reaction R03947 (Mhun_2563), as in step 2 of reaction sequence 8.
8. Sirohydrochlorin => Siroheme. Reaction R02864. No gene is listed for this step.

## Reaction sequence 10 (genes listed for only part of it)
1. Uroporphyrinogen III => Precorrin 2. Reaction R03194 (Mhun_2558), as in step 1 of reaction sequence 8.
2. Precorrin 2 => Precorrin 3A. S-Adenosyl-L-methionine + Precorrin 2 <=> S-Adenosyl-L-homocysteine + Precorrin 3A + H+ (R03948, EC 2.1.1.130). Catalysed by precorrin-2/cobalt-factor-2 C20-methyltransferase: Mhun_3210.
3. Precorrin 3A => Precorrin 3B. Reaction R05217. No gene is listed for this step.
4. Precorrin 3B => Precorrin 4. S-Adenosyl-L-methionine + Precorrin 3B <=> S-Adenosyl-L-homocysteine + Precorrin 4 (R05180, EC 2.1.1.131). Catalysed by precorrin-3B C17-methyltransferase / cobalt-factor III methyltransferase: Mhun_3213.
5. Precorrin 4 => Precorrin 5. S-Adenosyl-L-methionine + Precorrin 4 <=> S-Adenosyl-L-homocysteine + Precorrin 5 (R05181, EC 2.1.1.133). Catalysed by precorrin-4/cobalt-precorrin-4 C11-methyltransferase: Mhun_3211.
6. Precorrin 5 => Precorrin 6X. Reaction R05219. No gene is listed for this step.
7. Precorrin 6X => Precorrin 6Y. Reaction R05150. No gene is listed for this step.
8. Precorrin 6Y => Precorrin 8X. Reaction R05149. No gene is listed for this step.
9. Precorrin 8X <=> Hydrogenobyrinate (R05177, EC 5.4.99.61). Catalysed by precorrin-8X/cobalt-precorrin-8 methylmutase: Mhun_3214.
10. Hydrogenobyrinate => Hydrogenobyrinate a,c diamide. Hydrogenobyrinate + 2 L-Glutamine + 2 ATP + 2 H2O <=> Hydrogenobyrinate a,c diamide + 2 Orthophosphate + 2 L-Glutamate + 2 ADP (R05224, EC 6.3.5.9). Catalysed by cobyrinic acid a,c-diamide synthase: Mhun_1157.
11. Hydrogenobyrinate a,c diamide => Cob(II)yrinate a,c diamide. Hydrogenobyrinate a,c diamide + Cobalt ion + ATP + H2O <=> Cob(II)yrinate a,c diamide + Orthophosphate + ADP + H+ (R05227, EC 6.6.1.2). Catalysed by cobaltochelatase CobN: Mhun_0282, Mhun_0292.

## Reaction sequence 11 (genes listed for only part of it)
1. Cob(II)yrinate a,c diamide => Adenosyl cobyrinate a,c diamide. 2 ATP + 2 Cob(II)yrinate a,c diamide + [Reduced NADPH---hemoprotein reductase] <=> 2 Triphosphate + 2 Adenosyl cobyrinate a,c diamide + [Oxidized NADPH---hemoprotein reductase] (R12184, EC 2.5.1.17). Catalysed by cob(I)alamin adenosyltransferase: Mhun_0284.
2. Adenosyl cobyrinate a,c diamide => Adenosyl cobyrinate hexaamide. Adenosyl cobyrinate a,c diamide + 4 L-Glutamine + 4 ATP + 4 H2O <=> Adenosyl cobyrinate hexaamide + 4 L-Glutamate + 4 Orthophosphate + 4 ADP (R05225, EC 6.3.5.10). Catalysed by adenosylcobyric acid synthase: Mhun_2912.
3. Adenosyl cobyrinate hexaamide => Adenosyl cobinamide. ATP + Adenosyl cobyrinate hexaamide + (R)-1-Aminopropan-2-ol <=> ADP + Orthophosphate + Adenosyl cobinamide (R07302, EC 6.3.1.10). Catalysed by adenosylcobinamide-phosphate synthase: Mhun_2321.
4. Adenosyl cobinamide => Adenosyl cobinamide phosphate. Reaction R05221 or R06558. No gene is listed for this step.
Alternative to steps 3-4: Adenosyl cobyrinate hexaamide => Adenosyl cobinamide phosphate. Adenosyl cobyrinate hexaamide + D-1-Aminopropan-2-ol O-phosphate + ATP <=> Adenosyl cobinamide phosphate + ADP + Orthophosphate (R06529, EC 6.3.1.10). Catalysed by adenosylcobinamide-phosphate synthase: Mhun_2321.
5. Adenosyl cobinamide phosphate => Adenosine-GDP-cobinamide. Reaction R05222. No gene is listed for this step.
6. New starting compound: Dimethylbenzimidazole => N1-(5-Phospho-alpha-D-ribosyl)-5,6-dimethylbenzimidazole. Reaction R04148. No gene is listed for this step.
7. N1-(5-Phospho-alpha-D-ribosyl)-5,6-dimethylbenzimidazole => alpha-Ribazole. Reaction R04594. No gene is listed for this step.
8. Adenosine-GDP-cobinamide + alpha-Ribazole => Cobamide coenzyme. Cobamide coenzyme + GMP <=> Adenosine-GDP-cobinamide + alpha-Ribazole (R05223, EC 2.7.8.26). Catalysed by adenosylcobinamide-GDP ribazoletransferase: Mhun_1590.

## Reaction sequence 12 (genes listed for only part of it)
1. GTP => 2,5-Diamino-6-(5-phospho-D-ribosylamino)pyrimidin-4(3H)-one. Reaction R00425. No gene is listed for this step.
2. 2,5-Diamino-6-(5-phospho-D-ribosylamino)pyrimidin-4(3H)-one => 2,5-Diamino-6-(5-phospho-D-ribitylamino)pyrimidin-4(3H)-one. 2,5-Diamino-6-(5-phospho-D-ribosylamino)pyrimidin-4(3H)-one + NADH + H+ <=> 2,5-Diamino-6-(5-phospho-D-ribitylamino)pyrimidin-4(3H)-one + NAD+ (R09375, EC 1.1.1.302). Catalysed by 2,5-diamino-6-(ribosylamino)-4(3H)-pyrimidinone 5'-phosphate reductase: Mhun_0807, Mhun_2575. Alternatively: 2,5-Diamino-6-(5-phospho-D-ribosylamino)pyrimidin-4(3H)-one + NADPH + H+ <=> 2,5-Diamino-6-(5-phospho-D-ribitylamino)pyrimidin-4(3H)-one + NADP+ (R09376, EC 1.1.1.302). Catalysed by 2,5-diamino-6-(ribosylamino)-4(3H)-pyrimidinone 5'-phosphate reductase: Mhun_0807, Mhun_2575.
3. 2,5-Diamino-6-(5-phospho-D-ribitylamino)pyrimidin-4(3H)-one => 5-Amino-6-(5'-phospho-D-ribitylamino)uracil. Reaction R09377. No gene is listed for this step.
4. 5-Amino-6-(5'-phospho-D-ribitylamino)uracil => 5-Amino-6-(1-D-ribitylamino)uracil. Reaction R07280. No gene is listed for this step.
5. New starting compound: D-Ribulose 5-phosphate => L-3,4-Dihydroxybutan-2-one 4-phosphate. D-Ribulose 5-phosphate <=> L-3,4-Dihydroxybutan-2-one 4-phosphate + Formate (R07281, EC 4.1.99.12). Catalysed by 3,4-dihydroxy 2-butanone 4-phosphate synthase: Mhun_1258.
6. 5-Amino-6-(1-D-ribitylamino)uracil + L-3,4-Dihydroxybutan-2-one 4-phosphate => 6,7-Dimethyl-8-(D-ribityl)lumazine. 5-Amino-6-(1-D-ribitylamino)uracil + L-3,4-Dihydroxybutan-2-one 4-phosphate <=> 6,7-Dimethyl-8-(D-ribityl)lumazine + 2 H2O + Orthophosphate (R04457, EC 2.5.1.78). Catalysed by 6,7-dimethyl-8-ribityllumazine synthase: Mhun_2477.
7. 6,7-Dimethyl-8-(D-ribityl)lumazine => Riboflavin. 2 6,7-Dimethyl-8-(D-ribityl)lumazine <=> Riboflavin + 5-Amino-6-(1-D-ribitylamino)uracil (R00066, EC 2.5.1.9). Catalysed by riboflavin synthase: Mhun_2476.
8. Riboflavin => FMN. Reaction R00549. No gene is listed for this step.
9. FMN => FAD. Reaction R00161. No gene is listed for this step.

## Reaction sequence 13 (genes listed for only part of it)
1. 3-Methyl-2-oxobutanoic acid => 2-Dehydropantoate. Reaction R01226. No gene is listed for this step.
2. 2-Dehydropantoate => (R)-Pantoate. Reaction R02472. No gene is listed for this step.
3. (R)-Pantoate => (R)-4-Phosphopantoate. ATP + (R)-Pantoate <=> ADP + (R)-4-Phosphopantoate (R09378, EC 2.7.1.169). Catalysed by pantoate kinase: Mhun_0831.
4. (R)-4-Phosphopantoate => D-4'-Phosphopantothenate. ATP + (R)-4-Phosphopantoate + beta-Alanine <=> AMP + Diphosphate + D-4'-Phosphopantothenate (R09379, EC 6.3.2.36). Catalysed by 4-phosphopantoate---beta-alanine ligase: Mhun_0832.
5. D-4'-Phosphopantothenate => (R)-4'-Phosphopantothenoyl-L-cysteine. CTP + D-4'-Phosphopantothenate + L-Cysteine <=> CMP + Diphosphate + (R)-4'-Phosphopantothenoyl-L-cysteine (R04231, EC 6.3.2.5). Catalysed by phosphopantothenoylcysteine decarboxylase / phosphopantothenate---cysteine ligase: Mhun_0830.
6. (R)-4'-Phosphopantothenoyl-L-cysteine => Pantetheine 4'-phosphate. (R)-4'-Phosphopantothenoyl-L-cysteine <=> Pantetheine 4'-phosphate + CO2 (R03269, EC 4.1.1.36). Catalysed by phosphopantothenoylcysteine decarboxylase / phosphopantothenate---cysteine ligase: Mhun_0830.
7. Pantetheine 4'-phosphate => Dephospho-CoA. ATP + Pantetheine 4'-phosphate <=> Diphosphate + Dephospho-CoA (R03035, EC 2.7.7.3). Catalysed by pantetheine-phosphate adenylyltransferase: Mhun_0620.
8. Dephospho-CoA => CoA. GTP + Dephospho-CoA <=> GDP + CoA (R12608, EC 2.7.1.237). Catalysed by GTP-dependent dephospho-CoA kinase: Mhun_2865.

## Reaction sequence 14 (genes listed for only part of it)
1. D-Glyceraldehyde 3-phosphate => (5-Formylfuran-3-yl)methyl phosphate. (5-Formylfuran-3-yl)methyl phosphate + Orthophosphate + 2 H2O <=> 2 D-Glyceraldehyde 3-phosphate (R10935, EC 4.2.3.153). Catalysed by (5-formylfuran-3-yl)methyl phosphate synthase: Mhun_2631.
2. (5-Formylfuran-3-yl)methyl phosphate => [5-(Aminomethyl)furan-3-yl]methyl phosphate. Reaction R11038. No gene is listed for this step.
3. [5-(Aminomethyl)furan-3-yl]methyl phosphate => [5-(Aminomethyl)furan-3-yl]methyl diphosphate. [5-(Aminomethyl)furan-3-yl]methyl phosphate + ATP <=> [5-(Aminomethyl)furan-3-yl]methyl diphosphate + ADP (R11039, EC 2.7.4.31). Catalysed by 5-(aminomethyl)-3-furanmethanol phosphate kinase: Mhun_2346.
4. New starting compound: L-Tyrosine => Tyramine. L-Tyrosine <=> Tyramine + CO2 (R00736, EC 4.1.1.25). Catalysed by tyrosine decarboxylase / aspartate 1-decarboxylase: Mhun_2611.
5. Tyramine => gamma-Glutamyltyramine. ATP + Tyramine + L-Glutamate <=> ADP + Orthophosphate + gamma-Glutamyltyramine (R10902, EC 6.3.4.24). Catalysed by tyramine---L-glutamate ligase: Mhun_0571.
6. [5-(Aminomethyl)furan-3-yl]methyl diphosphate + gamma-Glutamyltyramine => (4-{4-[2-(gamma-L-Glutamylamino)ethyl]phenoxymethyl}furan-2-yl)methanamine. [5-(Aminomethyl)furan-3-yl]methyl diphosphate + gamma-Glutamyltyramine <=> (4-{4-[2-(gamma-L-Glutamylamino)ethyl]phenoxymethyl}furan-2-yl)methanamine + Diphosphate (R11040, EC 2.5.1.131). Catalysed by (4-(4-[2-(gamma-L-glutamylamino)ethyl]phenoxymethyl)furan-2-yl)methanamine synthase: Mhun_0572.

## Reaction sequence 15 (genes listed for only part of it)
1. L-Aspartate => Iminoaspartate. L-Aspartate + NAD+ <=> Iminoaspartate + NADH + H+ (R07410, EC 1.4.1.21). Catalysed by aspartate dehydrogenase: Mhun_2354. Alternatively: L-Aspartate + NADP+ <=> Iminoaspartate + NADPH + H+ (R07407, EC 1.4.1.21). Catalysed by aspartate dehydrogenase: Mhun_2354.
2. Iminoaspartate => Quinolinate. Reaction R04292. No gene is listed for this step.
3. Quinolinate => Nicotinate D-ribonucleotide. Nicotinate D-ribonucleotide + Diphosphate + CO2 <=> Quinolinate + 5-Phospho-alpha-D-ribose 1-diphosphate (R03348, EC 2.4.2.19). Catalysed by nicotinate-nucleotide pyrophosphorylase (carboxylating): Mhun_2352.
4. Nicotinate D-ribonucleotide => Deamino-NAD+. Reaction R03005. No gene is listed for this step.
5. Deamino-NAD+ => NAD+. ATP + Deamino-NAD+ + Ammonia <=> AMP + Diphosphate + NAD+ (R00189, EC 6.3.1.5). Catalysed by NAD+ synthase: Mhun_2601.

## Reaction sequence 16
1. Sirohydrochlorin => Nickel-sirohydrochlorin. Sirohydrochlorin + Nickel(2+) <=> Nickel-sirohydrochlorin + 2 H+ (R11626, EC 4.99.1.11). Catalysed by sirohydrochlorin cobalto/nickelchelatase: Mhun_0668.
2. Nickel-sirohydrochlorin => Nickel-sirohydrochlorin a,c-diamide. Nickel-sirohydrochlorin + 2 ATP + 2 L-Glutamine + 2 H2O <=> Nickel-sirohydrochlorin a,c-diamide + 2 ADP + 2 L-Glutamate + 2 Orthophosphate (R11627, EC 6.3.5.12). Catalysed by Ni-sirohydrochlorin a,c-diamide synthase: Mhun_0671.
3. Nickel-sirohydrochlorin a,c-diamide => 15,17(3)-Seco-F430-17(3)-acid. ATP + Nickel-sirohydrochlorin a,c-diamide + 3 Reduced acceptor + H2O <=> ADP + Orthophosphate + 15,17(3)-Seco-F430-17(3)-acid + 3 Acceptor (R11628, EC 6.3.3.7). Catalysed by Ni-sirohydrochlorin a,c-diamide reductive cyclase subunit CfbD: Mhun_0670.
4. 15,17(3)-Seco-F430-17(3)-acid => Coenzyme F430. 15,17(3)-Seco-F430-17(3)-acid + ATP <=> Coenzyme F430 + ADP + Orthophosphate (R11629, EC 6.4.1.9). Catalysed by coenzyme F430 synthetase: Mhun_0669.

## Reaction sequence 17 (genes listed for only part of it)
1. Tetrahydrofolate => 5,10-Methylenetetrahydrofolate. 5,10-Methylenetetrahydrofolate + Glycine + H2O <=> Tetrahydrofolate + L-Serine (R00945, EC 2.1.2.1). Catalysed by glycine hydroxymethyltransferase: Mhun_0023.
2. 5,10-Methylenetetrahydrofolate <=> 5,10-Methenyltetrahydrofolate. 5,10-Methylenetetrahydrofolate + NADP+ <=> 5,10-Methenyltetrahydrofolate + NADPH (R01220, EC 1.5.1.5). Catalysed by methylenetetrahydrofolate dehydrogenase (NADP+) / methenyltetrahydrofolate cyclohydrolase: Mhun_0022.
3. 5,10-Methenyltetrahydrofolate <=> 10-Formyltetrahydrofolate. 5,10-Methenyltetrahydrofolate + H2O <=> 10-Formyltetrahydrofolate + H+ (R01655, EC 3.5.4.9). Catalysed by methylenetetrahydrofolate dehydrogenase (NADP+) / methenyltetrahydrofolate cyclohydrolase: Mhun_0022.
4. 10-Formyltetrahydrofolate => Tetrahydrofolate. Reaction R00943. No gene is listed for this step.

## Further reactions
L-Glutamate => L-Glutamyl-tRNA(Glu). tRNA(Glu) + L-Glutamate + ATP <=> L-Glutamyl-tRNA(Glu) + Diphosphate + AMP (R05578, EC 6.1.1.17). Catalysed by glutamyl-tRNA synthetase: Mhun_2885.
3-Ketoglutaryl-[acp] methyl ester => 3-Hydroxyglutaryl-[acp] methyl ester. 3-Ketoglutaryl-[acp] methyl ester + NADPH + H+ <=> 3-Hydroxyglutaryl-[acp] methyl ester + NADP+ (R10116, EC 1.1.1.100). Catalysed by 3-oxoacyl-[acyl-carrier protein] reductase: Mhun_3114, Mhun_3155.
3-Ketopimeloyl-[acp] methyl ester => 3-Hydroxypimeloyl-[acp] methyl ester. 3-Ketopimeloyl-[acp] methyl ester + NADPH + H+ <=> 3-Hydroxypimeloyl-[acp] methyl ester + NADP+ (R10120, EC 1.1.1.100). Catalysed by 3-oxoacyl-[acyl-carrier protein] reductase: Mhun_3114, Mhun_3155.
Adenylyl-[sulfur-carrier protein] => Thiocarboxy-[sulfur-carrier protein]. [Enzyme]-S-sulfanylcysteine + Adenylyl-[sulfur-carrier protein] + Reduced acceptor <=> AMP + Thiocarboxy-[sulfur-carrier protein] + [Enzyme]-cysteine + Acceptor (R07461, EC 2.8.1.4). Catalysed by tRNA uracil 4-sulfurtransferase: Mhun_0070, Mhun_2184.
4-Hydroxy-3-polyprenylbenzoate => 2-Polyprenylphenol. 2-Polyprenylphenol + CO2 <=> 4-Hydroxy-3-polyprenylbenzoate (R04985, EC 4.1.1.98). Catalysed by flavin prenyltransferase: Mhun_2439.
D-Mannose 1-phosphate => GDP-mannose. GTP + D-Mannose 1-phosphate <=> Diphosphate + GDP-mannose (R00885, EC 2.7.7.13). Catalysed by mannose-1-phosphate guanylyltransferase: Mhun_2619.
6-(Hydroxymethyl)-7,8-dihydropterin => Dihydropteroate. 6-(Hydroxymethyl)-7,8-dihydropterin + 4-Aminobenzoate <=> Dihydropteroate + H2O (R03066, EC 2.5.1.15). Catalysed by dihydropteroate synthase: Mhun_0021.
6-Hydroxymethyl-7,8-dihydropterin diphosphate => Dihydropteroate. 6-Hydroxymethyl-7,8-dihydropterin diphosphate + 4-Aminobenzoate <=> Diphosphate + Dihydropteroate (R03067, EC 2.5.1.15). Catalysed by dihydropteroate synthase: Mhun_0021.
D-Glucose 1-phosphate => UDP-glucose. UTP + D-Glucose 1-phosphate <=> Diphosphate + UDP-glucose (R00289, EC 2.7.7.9). Catalysed by UTP--glucose-1-phosphate uridylyltransferase: Mhun_2114, Mhun_3079.
UDP-glucose => UDP-glucuronate. UDP-glucose + H2O + 2 NAD+ <=> UDP-glucuronate + 2 NADH + 2 H+ (R00286, EC 1.1.1.22). Catalysed by UDPglucose 6-dehydrogenase: Mhun_2113, Mhun_3078.
L-Valine <=> 3-Methyl-2-oxobutanoic acid. L-Valine + 2-Oxoglutarate <=> 3-Methyl-2-oxobutanoic acid + L-Glutamate (R01214, EC 2.6.1.42). Catalysed by branched-chain amino acid aminotransferase: Mhun_0672.
L-Aspartate => beta-Alanine. L-Aspartate <=> beta-Alanine + CO2 (R00489, EC 4.1.1.11). Catalysed by tyrosine decarboxylase / aspartate 1-decarboxylase: Mhun_2611.
D-Ribose 5-phosphate + D-Glyceraldehyde 3-phosphate + L-Glutamine => Pyridoxal phosphate. D-Ribose 5-phosphate + D-Glyceraldehyde 3-phosphate + L-Glutamine <=> Pyridoxal phosphate + L-Glutamate + 3 H2O + Orthophosphate (R10089, EC 4.3.3.6). Catalysed by pyridoxal 5'-phosphate synthase pdxS subunit: Mhun_2322; pyridoxal 5'-phosphate synthase pdxT subunit: Mhun_2323.
Phylloquinone => Phylloquinol. Phylloquinone + NADH + H+ <=> Phylloquinol + NAD+ (R03816, EC 1.6.5.2). Catalysed by NAD(P)H dehydrogenase (quinone): Mhun_0534.
7,8-Dihydroneopterin 3'-triphosphate => 6-Pyruvoyltetrahydropterin. 7,8-Dihydroneopterin 3'-triphosphate <=> 6-Pyruvoyltetrahydropterin + Triphosphate (R04286, EC 4.2.3.12). Catalysed by 6-pyruvoyltetrahydropterin/6-carboxytetrahydropterin synthase: Mhun_2831.
4-Methyl-5-(2-phosphooxyethyl)thiazole + 4-Amino-5-hydroxymethyl-2-methylpyrimidine diphosphate => Thiamin monophosphate. 4-Amino-5-hydroxymethyl-2-methylpyrimidine diphosphate + 4-Methyl-5-(2-phosphooxyethyl)thiazole <=> Diphosphate + Thiamin monophosphate (R03223, EC 2.5.1.3). Catalysed by thiamine-phosphate pyrophosphorylase: Mhun_1934; thiamine-phosphate diphosphorylase: Mhun_1490.
Menaquinone => Menaquinol. Menaquinone + H+ + NADH <=> Menaquinol + NAD+ (R02964, EC 1.6.5.2). Catalysed by NAD(P)H dehydrogenase (quinone): Mhun_0534.
NAD+ => NADP+. ATP + NAD+ <=> ADP + NADP+ (R00104, EC 2.7.1.23). Catalysed by NAD+ kinase: Mhun_0902.
6-Hydroxymethyl-7,8-dihydropterin diphosphate => N-[(7,8-Dihydropterin-6-yl)methyl]-4-(beta-D-ribofuranosyl)aniline 5'-phosphate. 6-Hydroxymethyl-7,8-dihydropterin diphosphate + 4-(beta-D-Ribofuranosyl)aniline 5'-phosphate <=> N-[(7,8-Dihydropterin-6-yl)methyl]-4-(beta-D-ribofuranosyl)aniline 5'-phosphate + Diphosphate (R10339, EC 2.5.1.105). Catalysed by 7,8-dihydropterin-6-yl-methyl-4-(beta-D-ribofuranosyl)aminobenzene 5'-phosphate synthase: Mhun_1960.
4-Amino-5-hydroxymethyl-2-methylpyrimidine => 4-Amino-2-methyl-5-(phosphooxymethyl)pyrimidine. ATP + 4-Amino-5-hydroxymethyl-2-methylpyrimidine <=> ADP + 4-Amino-2-methyl-5-(phosphooxymethyl)pyrimidine (R03471, EC 2.7.1.49). Catalysed by hydroxymethylpyrimidine/phosphomethylpyrimidine kinase: Mhun_1140.
5-(2-Hydroxyethyl)-4-methylthiazole => 4-Methyl-5-(2-phosphooxyethyl)thiazole. ATP + 5-(2-Hydroxyethyl)-4-methylthiazole <=> ADP + 4-Methyl-5-(2-phosphooxyethyl)thiazole (R04448, EC 2.7.1.50). Catalysed by hydroxyethylthiazole kinase: Mhun_2217.
Enzyme N6-(dihydrolipoyl)lysine <=> Enzyme N6-(lipoyl)lysine. Enzyme N6-(dihydrolipoyl)lysine + NAD+ <=> Enzyme N6-(lipoyl)lysine + NADH + H+ (R07618, EC 1.8.1.4). Catalysed by dihydrolipoyl dehydrogenase: Mhun_2635.
L-Methionine => S-Adenosyl-L-methionine. Orthophosphate + Diphosphate + S-Adenosyl-L-methionine <=> ATP + L-Methionine + H2O (R00177, EC 2.5.1.6). Catalysed by S-adenosylmethionine synthetase: Mhun_0923.
Nicotinate => Nicotinate D-ribonucleotide. Nicotinate D-ribonucleotide + Diphosphate + ADP + Orthophosphate <=> Nicotinate + 5-Phospho-alpha-D-ribose 1-diphosphate + ATP + H2O + H+ (R01724, EC 6.3.4.21). Catalysed by nicotinate phosphoribosyltransferase: Mhun_2593.
Cob(I)alamin => Cobamide coenzyme. ATP + Cob(I)alamin <=> Triphosphate + Cobamide coenzyme (R01492, EC 2.5.1.17). Catalysed by cob(I)alamin adenosyltransferase: Mhun_0284.
5,6,7,8-Tetrahydromethanopterin => Tetrahydrosarcinapterin. ATP + 5,6,7,8-Tetrahydromethanopterin + L-Glutamate <=> ADP + Orthophosphate + Tetrahydrosarcinapterin (R09594, EC 6.3.2.33). Catalysed by tetrahydromethanopterin:alpha-L-glutamate ligase: Mhun_1105.
L-Cysteine => [Enzyme]-S-sulfanylcysteine. [Enzyme]-cysteine + L-Cysteine <=> [Enzyme]-S-sulfanylcysteine + L-Alanine (R07460, EC 2.8.1.7). Catalysed by cysteine desulfurase: Mhun_2213.

This pathway is Biosynthesis of cofactors - Methanospirillum hungatei.
KEGG pathway mhu01240
Class: Pathway map

## Modules complete in this genome
Adenine ribonucleotide biosynthesis, IMP => ADP,ATP (M00049)
De novo pyrimidine biosynthesis, glutamine (+ PRPP) => UMP (M00051)
Pyrimidine ribonucleotide biosynthesis, UMP => UDP/UTP,CDP/CTP (M00052)
F420 biosynthesis, archaea (M00378)
2-Oxocarboxylic acid chain extension, 2-oxoglutarate => 2-oxoadipate => 2-oxopimelate => 2-oxosuberate (M00608)
Molybdenum cofactor biosynthesis, GTP => molybdenum cofactor (M00880)
Pyridoxal phosphate biosynthesis, R5P + glyceraldehyde-3P + glutamine => pyridoxal-P (M00916)
Thiamine biosynthesis, archaea, AIR (+ NAD+) => TMP/TPP (M00896)
